Peptide metabolism in Varibaculum cambriense DSM 15806
Subsystem of AGORA 1.03 Varibaculum cambriense DSM 15806, a genome-scale metabolic model of Varibaculum cambriense DSM 15806. It holds 18 reactions and 4 genes.

1. Hydrolysis of L-alanyl-L-aspartate (ALAASP1c)
   L-alanyl-L-aspartate + H2O <=> L-alanine + L-aspartate(1-)  (cytosol)
   Genes: (g.207318.CDS.1662 or g.207318.CDS.419) or g.207318.CDS.374 or g.207318.CDS.1664

2. Hydrolysis of L-alanyl-L-glutamine (ALAGLN1c)
   L-alanyl-L-glutamine + H2O <=> L-alanine + L-glutamine  (cytosol)
   Genes: (g.207318.CDS.1662 or g.207318.CDS.419) or g.207318.CDS.374 or g.207318.CDS.1664

3. Hydrolysis of L-alanyl-L-glutamate (ALAGLU1c)
   L-alanyl-L-glutamate + H2O <=> L-alanine + L-glutamate(1-)  (cytosol)
   Genes: (g.207318.CDS.419 or g.207318.CDS.1662) or g.207318.CDS.374 or g.207318.CDS.1664

4. Hydrolysis of L-alanylglycine (ALAGLY1c)
   L-alanylglycine + H2O <=> L-alanine + Glycine  (cytosol)
   Genes: (g.207318.CDS.1662 or g.207318.CDS.419) or g.207318.CDS.374 or g.207318.CDS.1664

5. Hydrolysis of L-alanyl-L-histidine (ALAHIS1c)
   L-alanyl-L-histidine + H2O <=> L-alanine + L-histidine  (cytosol)
   Genes: (g.207318.CDS.1662 or g.207318.CDS.419) or g.207318.CDS.374 or g.207318.CDS.1664

6. Hydrolysis of L-alanyl-L-leucine (ALALEU1c)
   L-alanyl-L-leucine + H2O <=> L-alanine + L-leucine  (cytosol)
   Genes: (g.207318.CDS.1662 or g.207318.CDS.419) or g.207318.CDS.374 or g.207318.CDS.1664

7. Hydrolysis of L-alanyl-L-threonine (ALATHR1c)
   L-alanyl-L-threonine + H2O <=> L-alanine + L-threonine  (cytosol)
   Genes: (g.207318.CDS.1662 or g.207318.CDS.419) or g.207318.CDS.374 or g.207318.CDS.1664

8. Hydrolysis of L-methionyl-L-alanine (METALA1c)
   H2O + L-methionyl-L-alanine <=> L-alanine + L-methionine  (cytosol)
   Genes: (g.207318.CDS.419 or g.207318.CDS.1662) or g.207318.CDS.374 or g.207318.CDS.1664

9. Hydrolysis of Glycyl-L-methionine (GLYMET1c)
   Glycyl-L-methionine + H2O <=> Glycine + L-methionine  (cytosol)
   Genes: (g.207318.CDS.419 or g.207318.CDS.1662) or g.207318.CDS.374 or g.207318.CDS.1664

10. Hydrolysis of Glycyl-L-asparagine (GLYASN1c)
   Glycyl-L-asparagine + H2O <=> L-asparagine + Glycine  (cytosol)
   Genes: (g.207318.CDS.1662 or g.207318.CDS.419) or g.207318.CDS.374 or g.207318.CDS.1664

11. Hydrolysis of Glycyl-L-aspartate (GLYASP1c)
   Glycyl-L-aspartate + H2O <=> L-aspartate(1-) + Glycine  (cytosol)
   Genes: (g.207318.CDS.419 or g.207318.CDS.1662) or g.207318.CDS.374 or g.207318.CDS.1664

12. Hydrolysis of Glycyl-L-glutamine (GLYGLN1c)
   Glycyl-L-glutamine + H2O <=> L-glutamine + Glycine  (cytosol)
   Genes: (g.207318.CDS.1662 or g.207318.CDS.419) or g.207318.CDS.374 or g.207318.CDS.1664

13. Hydrolysis of Glycyl-L-glutamate (GLYGLU1c)
   Glycyl-L-glutamate + H2O <=> L-glutamate(1-) + Glycine  (cytosol)
   Genes: (g.207318.CDS.1662 or g.207318.CDS.419) or g.207318.CDS.374 or g.207318.CDS.1664

14. Hydrolysis of Glycylleucine (GLYLEUHYDROc), EC 3.4.11.2
   Glycylleucine + H2O <=> Glycine + L-leucine  (cytosol)
   Genes: (g.207318.CDS.1662 or g.207318.CDS.419) or g.207318.CDS.374 or g.207318.CDS.1664

15. Hydrolysis of Glycylphenylalanine (GLYPHEHYc), EC 3.4.11.2, 3.4.13
   Glycylphenylalanine + H2O <=> Glycine + L-phenylalanine  (cytosol)
   Genes: (g.207318.CDS.419 or g.207318.CDS.1662) or g.207318.CDS.374 or g.207318.CDS.1664

16. Hydrolysis of Prolylglycine (GLYPROPRO1c), EC 3.4.13.18
   Glycylproline + H2O <=> Glycine + L-proline  (cytosol)
   Genes: (g.207318.CDS.1662 or g.207318.CDS.419) or g.207318.CDS.374 or g.207318.CDS.1664

17. Hydrolysis of Glycyl-L-tyrosine (GLYTYR1c)
   Glycyl-L-tyrosine + H2O <=> Glycine + L-tyrosine  (cytosol)
   Genes: (g.207318.CDS.1662 or g.207318.CDS.419) or g.207318.CDS.374 or g.207318.CDS.1664

18. Gly-Cys aminopeptidase (AMPTASEGC)
   Gly-Cys + H2O => L-cysteine + Glycine  (cytosol)
   Genes: (g.207318.CDS.1662 or g.207318.CDS.419) or g.207318.CDS.374 or g.207318.CDS.1664